Exchange and demand reactions in Anaerofustis stercorihominis DSM 17244
Subsystem of 445971.6 (emmamglass/ProbioticsAndWomensHealth), a genome-scale metabolic model of Anaerofustis stercorihominis DSM 17244. It holds 49 reactions.

Boundary reactions, extracellular, both ways: Folate; Guanosine; Co2+; L-Proline; Deoxyadenosine; Mn2+; L-Histidine; Fe2+; Na+; L-Leucine; Tetrathionate; Mg; Citrulline; Cl-; BIOT; Thiamin; Thyminose; L-Valine; Riboflavin; PAN; L-Tyrosine; Citrate; L-Tryptophan; K+; Phosphate; Cytidine; Ca2+; Pyridoxol; Oxaloacetate; L-Methionine; L-Phenylalanine; H+; H2O; methymenaquinol 7; Sulfite; L-Alanine; L-Arginine; L-Asparagine; L-Aspartate; L-Cysteine; L-Glutamine; L-Glutamate; Glycine; L-Isoleucine; L-Lysine; L-Serine; L-Threonine; D-Glucose.

Boundary reactions, cytosol, leaves the system: Biomass.